matlab_r5 (LabFisUFV/lista-GEM): Meiosis - yeast
Organism: an organism or community that the file does not name
5 reactions and 13 genes.
The model file names no subsystems; reactions are grouped by the subsystem or pathway that their identifiers have in BiGG, VMH, KEGG or MetaCyc, so a group may be only a fragment of its pathway.

- ATP -> 3',5'-cyclic AMP + diphosphate in the cytoplasm. adenylate cyclase (EC 4.6.1.1), encoded by ODQ69213.1. Included by getModelFromHomology
- D-fructose [extracellular] + H+ [extracellular] -> D-fructose [cytoplasm] + H+ [cytoplasm]. D-fructose transport, encoded by ODQ71194.1 or ODQ75362.1 or ODQ68945.1 or ODQ70335.1 or ODQ71194.1 or ODQ71403.1 or ODQ72827.1 or ODQ72833.1 or ODQ68945.1 or ODQ70335.1 or ODQ71194.1 or ODQ71403.1 or ODQ72833.1 or ODQ68945.1 or ODQ70335.1 or ODQ71194.1 or ODQ71403.1 or ODQ72827.1 or ODQ72833.1 or ODQ73932.1 or ODQ75362.1 or ODQ68945.1 or ODQ70335.1 or ODQ71194.1 or ODQ71403.1 or ODQ72833.1. Included by getModelFromHomology
- D-galactose [extracellular] + H+ [extracellular] -> D-galactose [cytoplasm] + H+ [cytoplasm]. D-galactose transport, encoded by ODQ71194.1 or ODQ75362.1 or ODQ69152.1 or ODQ76074.1 or ODQ68945.1 or ODQ70335.1 or ODQ71194.1 or ODQ71403.1 or ODQ72827.1 or ODQ72833.1 or ODQ68945.1 or ODQ70335.1 or ODQ71194.1 or ODQ71403.1 or ODQ72827.1 or ODQ72833.1 or ODQ73932.1 or ODQ75362.1 or ODQ68945.1 or ODQ70335.1 or ODQ71194.1 or ODQ71403.1 or ODQ72833.1. Included by getModelFromHomology
- D-mannose [extracellular] + H+ [extracellular] -> D-mannose [cytoplasm] + H+ [cytoplasm]. D-mannose transport, encoded by ODQ71194.1 or ODQ75362.1 or ODQ68945.1 or ODQ70335.1 or ODQ71194.1 or ODQ71403.1 or ODQ72827.1 or ODQ72833.1 or ODQ68945.1 or ODQ70335.1 or ODQ71194.1 or ODQ71403.1 or ODQ72833.1 or ODQ68945.1 or ODQ70335.1 or ODQ71194.1 or ODQ71403.1 or ODQ72827.1 or ODQ72833.1 or ODQ73932.1 or ODQ75362.1 or ODQ68945.1 or ODQ70335.1 or ODQ71194.1 or ODQ71403.1 or ODQ72833.1. Included by getModelFromHomology
- D-glucose [extracellular] -> D-glucose [cytoplasm]. glucose transport, encoded by ODQ68945.1 or ODQ70335.1 or ODQ71194.1 or ODQ71403.1 or ODQ72833.1 or ODQ68945.1 or ODQ70335.1 or ODQ71194.1 or ODQ71403.1 or ODQ72833.1 or ODQ68945.1 or ODQ70335.1 or ODQ71194.1 or ODQ71403.1 or ODQ72827.1 or ODQ72833.1 or ODQ73932.1 or ODQ75362.1 or ODQ69152.1 or ODQ76074.1 or ODQ73401.1 or ODQ75394.1. Included by getModelFromHomology

Genes: ODQ69213.1, ODQ71194.1, ODQ75362.1, ODQ68945.1, ODQ70335.1, ODQ71403.1, ODQ72827.1, ODQ72833.1, ODQ73932.1, ODQ69152.1, ODQ76074.1, ODQ73401.1, ODQ75394.1